One subsystem of Model Exported from COBRA Toolbox (hongzhonglu/yeast_GEM_multi_omics_analysis), a genome-scale metabolic model of Saccharomyces cerevisiae S288C: 17 reactions and 14 genes.

reaction | equation | compartment | EC | gene rule | PMID
aldehyde dehydrogenase (indole-3-acetaldehyde, NAD) | H2O + indol-3-ylacetaldehyde + NAD -> 2 H+ + indole-3-acetate + NADH | cytoplasm | - | ALD4 [YOR374W] | -
aldehyde dehydrogenase (indole-3-acetaldehyde, NADP) | H2O + indol-3-ylacetaldehyde + NADP(+) -> 2 H+ + indole-3-acetate + NADPH | cytoplasm | - | ALD5 [YER073W] or ALD4 [YOR374W] | -
indole-3-pyruvate decarboxylase | H+ + indole-3-pyruvate -> CO2 + indol-3-ylacetaldehyde | cytoplasm | - | PDC6 [YGR087C] or PDC1 [YLR044C] or PDC5 [YLR134W] | -
aldehyde dehydrogenase (indole-3-acetaldehyde, NADP) | H2O + indol-3-ylacetaldehyde + NADP(+) -> 2 H+ + indole-3-acetate + NADPH | cytoplasm | - | ALD6 [YPL061W] | -
Indole-3-acetaldehyde:NAD+ oxidoreductase | H2O + indol-3-ylacetaldehyde + NAD -> 2 H+ + indole-3-acetate + NADH | cytoplasm | - | HFD1 [YMR110C] | -
L-tryptophan:oxygen 2,3-oxidoreductase (decyclizing) | L-tryptophan + oxygen -> N-formyl-L-kynurenine | cytoplasm | - | BNA2 [YJR078W] | -
N-formyl-L-kynurenine amidohydrolase | H2O + N-formyl-L-kynurenine -> formate + H+ + L-kynurenine | cytoplasm | - | BNA7 [YDR428C] | -
kynurenine 3-monooxygenase | H+ + L-kynurenine + NADPH + oxygen -> 3-hydroxy-L-kynurenine + H2O + NADP(+) | cytoplasm | - | BNA4 [YBL098W] | -
3-hydroxy-L-kynurenine hydrolase | 3-hydroxy-L-kynurenine + H2O -> 3-hydroxyanthranilate + H+ + L-alanine | cytoplasm | - | BNA5 [YLR231C] | -
3-hydroxyanthranilate 3,4-dioxygenase | 3-hydroxyanthranilate + oxygen -> 2-amino-3-carboxymuconate-6-semialdehyde | cytoplasm | - | BNA1 [YJR025C] | -
spontaneous 2-amino-3-carboxymuconate-6-semialdehyde to quinolinate | 2-amino-3-carboxymuconate-6-semialdehyde -> H+ + H2O + quinolinate | cytoplasm | - | - | -
kynurenine aminotransferase | L-kynurenine + pyruvate <-> H2O + L-alanine + kynurenic acid | cytoplasm | - | BNA3 [YJL060W] | -
spontaneous kynurenic acid to quinaldic acid | 2 H+ + NADPH + kynurenic acid -> H2O + NADP(+) + quinaldic acid | cytoplasm | - | - | -
3-hydroxykynurenine aminotransferase (2-oxoglutarate) | 2-oxoglutarate + 3-hydroxy-L-kynurenine -> H2O + L-glutamate + xanthurenate | cytoplasm | - | BNA3 [YJL060W] | -
kynurenine aminotransferase (2-oxoglutarate) | 2-oxoglutarate + L-kynurenine -> L-glutamate + 4-(2-aminophenyl)-2,4-dioxobutanoate | cytoplasm | - | BNA3 [YJL060W] | -
Indole-3-acetamide amidohydrolase | H2O + (Indol-3-yl)acetamide -> ammonium + indole-3-acetate | cytoplasm | - | AMD2 [YDR242W] | -
5-Hydroxyindoleacetaldehyde:NAD+ oxidoreductase | H2O + NAD + 5-Hydroxyindoleacetaldehyde <-> 2 H+ + NADH + 5-Hydroxyindoleacetate | cytoplasm | - | HFD1 [YMR110C] | -

Genes: BNA5, BNA1, ALD4, ALD6, ALD5, PDC6, PDC1, PDC5, BNA4, BNA2, BNA7, BNA3, AMD2, HFD1

Subsystem: Tryptophan metabolism